Synthesis and degradation of ketone bodies in Vibrio cholerae serotype O1 (strain ATCC 39541 / Ogawa 395 / O395)
Subsystem of Path2Models BMID000000141878, a genome-scale metabolic model of Vibrio cholerae serotype O1 (strain ATCC 39541 / Ogawa 395 / O395). It holds 1 reaction and 1 gene.
The model assigns no subsystems; reactions are grouped by the KEGG pathway of their KEGG reaction, so a group may be only a fragment of its pathway. Arrows are two-way because the pipeline did not curate directions.

- CoA + acetoacetyl-CoA(4-) <-> 2 acetyl-CoA(4-) in the intracellular. Acetyl-CoA:acetyl-CoA C-acetyltransferase (EC 2.3.1.16, 2.3.1.9), encoded by VC0395_0630.